Limonene and pinene degradation in Eggerthella lenta DSM 2243
Subsystem of 479437.5 (emmamglass/PATHGENN), a genome-scale metabolic model of Eggerthella lenta DSM 2243. It holds 5 reactions and 8 genes.
The model file names no subsystems; reactions are grouped by the subsystem or pathway that their identifiers have in BiGG, VMH, KEGG or MetaCyc, so a group may be only a fragment of its pathway.
The model names genes by KEGG entries, such as ele:Elen_2479. These are probably homologs, not this organism's own genes.

- Perillyl alcohol + NAD ⇌ Perillaldehyde + NADH + H+ in the cytosol. Perillyl-alcohol:NAD+ oxidoreductase (EC 1.1.1.144), encoded by ag:AAC25032.
- H2O + NAD + Perillaldehyde ⇌ Perillic acid + NADH + 2 H+ in the cytosol. Aldehyde:NAD+ oxidoreductase (EC 1.2.1.3), encoded by ele:Elen_2479 or ele:Elen_1838.
- cis-2-Methyl-5-isopropylhexa-2,5-dienoyl-CoA + H2O ⇌ 3-Hydroxy-2,6-dimethyl-5-methylene-heptanoyl-CoA in the cytosol. cis-2-Methyl-5-isopropylhexa-2,5-dienoyl-CoA hydro-lyase (EC 4.2.1.17), encoded by mphl:MPHLCCUG_01533 or aoi:AORI_2198.
- trans-2-Methyl-5-isopropylhexa-2,5-dienoyl-CoA + H2O ⇌ 3-Hydroxy-2,6-dimethyl-5-methylene-heptanoyl-CoA in the cytosol. trans-2-Methyl-5-isopropylhexa-2,5-dienoyl-CoA hydro-lyase (EC 4.2.1.17), encoded by mphl:MPHLCCUG_01533 or aoi:AORI_2198.
- (4S,7R)-4-Isopropenyl-7-methyl-2-oxo-oxepanone + H2O → (3S)-6-Hydroxy-3-isopropenyl-heptanoate + H+ in the cytosol. 4-isopropenyl-7-methyloxepan-2-one lactonohydrolase (EC 3.1.1.83), encoded by lmoi:VV02_16325 or bcai:K788_0005715 or lmoi:VV02_08280.

Genes: ag:AAC25032, mphl:MPHLCCUG_01533, aoi:AORI_2198, lmoi:VV02_16325, bcai:K788_0005715, lmoi:VV02_08280, ele:Elen_2479, ele:Elen_1838